Pathway: Monobactam biosynthesis - Bifidobacterium adolescentis JCM 19861
KEGG pathway bfj00261
Organism: Bifidobacterium adolescentis JCM 19861 (Prokaryotes > Bacteria > Actinomycetota > Bifidobacterium)
Genes are placed on KEGG's reference pathway by orthology. The organism may not use every step.
Class: Metabolism > Biosynthesis of other secondary metabolites

Reactions:
  L-Aspartate => 4-Phospho-L-aspartate. ATP + L-Aspartate <=> ADP + 4-Phospho-L-aspartate (R00480, EC 2.7.2.4). Catalysed by aspartate kinase: B19861_01340.
  Pyruvate + L-Aspartate 4-semialdehyde => (2S,4S)-4-Hydroxy-2,3,4,5-tetrahydrodipicolinate. L-Aspartate 4-semialdehyde + Pyruvate <=> (2S,4S)-4-Hydroxy-2,3,4,5-tetrahydrodipicolinate + H2O (R10147, EC 4.3.3.7). Catalysed by 4-hydroxy-tetrahydrodipicolinate synthase: dapA (B19861_15420).
  (2S,4S)-4-Hydroxy-2,3,4,5-tetrahydrodipicolinate => 2,3,4,5-Tetrahydrodipicolinate. 2,3,4,5-Tetrahydrodipicolinate + NAD+ + H2O <=> (2S,4S)-4-Hydroxy-2,3,4,5-tetrahydrodipicolinate + NADH + H+ (R04198, EC 1.17.1.8). Catalysed by 4-hydroxy-tetrahydrodipicolinate reductase: dapB (B19861_15480).
  (2S,4S)-4-Hydroxy-2,3,4,5-tetrahydrodipicolinate => 2,3,4,5-Tetrahydrodipicolinate. 2,3,4,5-Tetrahydrodipicolinate + NADP+ + H2O <=> (2S,4S)-4-Hydroxy-2,3,4,5-tetrahydrodipicolinate + NADPH + H+ (R04199, EC 1.17.1.8). Catalysed by 4-hydroxy-tetrahydrodipicolinate reductase: dapB.

Other genes on the map:
  asd (B19861_01360): aspartate-semialdehyde dehydrogenase [K00133; EC 1.2.1.11]
